A KEGG organism pathway
Organism: Pseudomonas sp. NC02 (Prokaryotes > Bacteria > other Gammaproteobacteria > Pseudomonas)
The steps and any description are KEGG's general ones. This genome's genes are matched to them by orthology.
Only part of this genome's gene assignments is listed here.

Reaction sequence 1:
Step 1: beta-D-Glucose 6-phosphate => D-Glucono-1,5-lactone 6-phosphate. beta-D-Glucose 6-phosphate + NADP+ <=> D-Glucono-1,5-lactone 6-phosphate + NADPH + H+ (R02736, EC 1.1.1.363, 1.1.1.49). Catalysed by glucose-6-phosphate 1-dehydrogenase: C0058_18210, zwf (C0058_25090). Alternatively: beta-D-Glucose 6-phosphate + NAD+ <=> D-Glucono-1,5-lactone 6-phosphate + NADH + H+ (R10907, EC 1.1.1.363). Catalysed by glucose-6-phosphate 1-dehydrogenase: C0058_18210, zwf.
Step 2: D-Glucono-1,5-lactone 6-phosphate => 6-Phospho-D-gluconate. D-Glucono-1,5-lactone 6-phosphate + H2O <=> 6-Phospho-D-gluconate (R02035, EC 3.1.1.31). Catalysed by 6-phosphogluconolactonase: pgl (C0058_25085); 6-phosphogluconolactonase: C0058_19840.
Step 3: 6-Phospho-D-gluconate => D-Ribulose 5-phosphate. 6-Phospho-D-gluconate + NADP+ <=> D-Ribulose 5-phosphate + CO2 + NADPH + H+ (R01528, EC 1.1.1.44). Catalysed by 6-phosphogluconate dehydrogenase: gnd (C0058_18215). Alternatively: 6-Phospho-D-gluconate + NAD+ <=> D-Ribulose 5-phosphate + CO2 + NADH + H+ (R10221, EC 1.1.1.343). Catalysed by 6-phosphogluconate dehydrogenase: gnd.
Step 4: D-Ribulose 5-phosphate <=> D-Xylulose 5-phosphate (R01529, EC 5.1.3.1). Catalysed by ribulose-phosphate 3-epimerase: C0058_29410.
Step 5: From the product of step 3: D-Ribulose 5-phosphate <=> D-Ribose 5-phosphate. D-Ribose 5-phosphate <=> D-Ribulose 5-phosphate (R01056, EC 5.3.1.6). Catalysed by ribose 5-phosphate isomerase A: C0058_30870; ribose 5-phosphate isomerase B: rpiB (C0058_13435).
Step 6: D-Ribose 5-phosphate + D-Xylulose 5-phosphate <=> Sedoheptulose 7-phosphate + D-Glyceraldehyde 3-phosphate. Sedoheptulose 7-phosphate + D-Glyceraldehyde 3-phosphate <=> D-Ribose 5-phosphate + D-Xylulose 5-phosphate (R01641, EC 2.2.1.1). Catalysed by transketolase: tkt (C0058_13350), tkt (C0058_30280).
Step 7: Sedoheptulose 7-phosphate + D-Glyceraldehyde 3-phosphate <=> D-Erythrose 4-phosphate + D-Fructose 6-phosphate (R08575, EC 2.2.1.2). Catalysed by transaldolase: tal (C0058_08890).
Step 8: D-Erythrose 4-phosphate + D-Xylulose 5-phosphate <=> D-Fructose 6-phosphate + D-Glyceraldehyde 3-phosphate. D-Fructose 6-phosphate + D-Glyceraldehyde 3-phosphate <=> D-Erythrose 4-phosphate + D-Xylulose 5-phosphate (R01067, EC 2.2.1.1). Catalysed by transketolase: tkt.
Step 9: D-Fructose 6-phosphate <=> alpha-D-Glucose 6-phosphate. alpha-D-Glucose 6-phosphate <=> D-Fructose 6-phosphate (R13199, EC 5.3.1.9). Catalysed by glucose-6-phosphate isomerase: C0058_04100.
Step 10: alpha-D-Glucose 6-phosphate <=> beta-D-Glucose 6-phosphate (R02739, EC 5.3.1.9). Catalysed by glucose-6-phosphate isomerase: C0058_04100.

Reaction sequence 2:
Step 1: beta-D-Glucose 6-phosphate => D-Glucono-1,5-lactone 6-phosphate. Reaction R02736 (C0058_18210, zwf), as in step 1 of reaction sequence 1.
Step 2: D-Glucono-1,5-lactone 6-phosphate => 6-Phospho-D-gluconate. Reaction R02035 (pgl, C0058_19840), as in step 2 of reaction sequence 1.
Step 3: 6-Phospho-D-gluconate => 2-Dehydro-3-deoxy-6-phospho-D-gluconate. 6-Phospho-D-gluconate <=> 2-Dehydro-3-deoxy-6-phospho-D-gluconate + H2O (R02036, EC 4.2.1.12). Catalysed by phosphogluconate dehydratase: C0058_25760.
Step 4: 2-Dehydro-3-deoxy-6-phospho-D-gluconate <=> D-Glyceraldehyde 3-phosphate + Pyruvate (R05605, EC 4.1.2.14). Catalysed by 2-dehydro-3-deoxyphosphogluconate aldolase / (4S)-4-hydroxy-2-oxoglutarate aldolase: C0058_25080.

Further reactions:
* D-Fructose 1,6-bisphosphate <=> D-Glyceraldehyde 3-phosphate. D-Fructose 1,6-bisphosphate <=> Glycerone phosphate + D-Glyceraldehyde 3-phosphate (R01068, EC 4.1.2.13). Catalysed by fructose-bisphosphate aldolase, class II: fba (C0058_30250).
* D-Ribose 5-phosphate <=> 5-Phospho-alpha-D-ribose 1-diphosphate. ATP + D-Ribose 5-phosphate <=> AMP + 5-Phospho-alpha-D-ribose 1-diphosphate (R01049, EC 2.7.6.1). Catalysed by ribose-phosphate pyrophosphokinase: C0058_04625.
* 2-Dehydro-3-deoxy-D-gluconate => 2-Dehydro-3-deoxy-6-phospho-D-gluconate. ATP + 2-Dehydro-3-deoxy-D-gluconate <=> ADP + 2-Dehydro-3-deoxy-6-phospho-D-gluconate (R01541, EC 2.7.1.45). Catalysed by 2-dehydro-3-deoxygluconokinase: C0058_19235.
* 6-Phospho-D-gluconate => 6-Phospho-2-dehydro-D-gluconate. 6-Phospho-D-gluconate + NAD+ <=> 6-Phospho-2-dehydro-D-gluconate + NADH + H+ (R02032, EC 1.1.1.43). Catalysed by phosphogluconate 2-dehydrogenase: C0058_18070.
* 6-Phospho-D-gluconate => 6-Phospho-2-dehydro-D-gluconate. 6-Phospho-D-gluconate + NADP+ <=> 6-Phospho-2-dehydro-D-gluconate + NADPH + H+ (R02034, EC 1.1.1.43). Catalysed by phosphogluconate 2-dehydrogenase: C0058_18070.
* D-Glyceraldehyde 3-phosphate => 3-Phospho-D-glycerate. D-Glyceraldehyde 3-phosphate + NADP+ + H2O <=> 3-Phospho-D-glycerate + NADPH + H+ (R01058, EC 1.2.1.9). Catalysed by glyceraldehyde-3-phosphate dehydrogenase (NADP+): C0058_21145.
* D-Fructose 1,6-bisphosphate => D-Fructose 6-phosphate. D-Fructose 1,6-bisphosphate + H2O <=> D-Fructose 6-phosphate + Orthophosphate (R00762, EC 3.1.3.11). Catalysed by fructose-1,6-bisphosphatase I: C0058_01770.
* alpha-D-Glucose 6-phosphate <=> beta-D-Fructose 6-phosphate (R02740, EC 5.3.1.9). Catalysed by glucose-6-phosphate isomerase: C0058_04100.
* D-Gluconic acid => 6-Phospho-D-gluconate. ATP + D-Gluconic acid <=> ADP + 6-Phospho-D-gluconate (R01737, EC 2.7.1.12). Catalysed by gluconokinase: C0058_24910.
* D-Gluconic acid <=> 2-Keto-D-gluconic acid. D-Gluconic acid + NADP+ <=> 2-Keto-D-gluconic acid + NADPH + H+ (R01739, EC 1.1.1.215). Catalysed by glyoxylate/hydroxypyruvate/2-ketogluconate reductase: C0058_27050.
* 2-Keto-D-gluconic acid => 6-Phospho-2-dehydro-D-gluconate. ATP + 2-Keto-D-gluconic acid <=> ADP + 6-Phospho-2-dehydro-D-gluconate (R02658, EC 2.7.1.13). Catalysed by dehydrogluconokinase: C0058_18060.
* D-Gluconic acid => 2-Keto-D-gluconic acid. D-Gluconic acid + FAD <=> 2-Keto-D-gluconic acid + FADH2 (R01741, EC 1.1.99.3). Catalysed by gluconate 2-dehydrogenase alpha chain: C0058_00265; gluconate 2-dehydrogenase gamma chain: C0058_00260; gluconate 2-dehydrogenase (acceptor) , cytochrome c subunit: C0058_00270, C0058_13280.
* D-Glycerate => 2-Phospho-D-glycerate. D-Glycerate + ATP <=> 2-Phospho-D-glycerate + ADP (R08572, EC 2.7.1.165). Catalysed by glycerate 2-kinase: C0058_23300.
* D-Glucose => D-Glucono-1,5-lactone. D-Glucose + Quinone <=> D-Glucono-1,5-lactone + Hydroquinone (R00305, EC 1.1.5.9). Catalysed by glucose dehydrogenase: C0058_26620.
* D-Ribose <=> D-Ribose 5-phosphate. ATP + D-Ribose <=> ADP + D-Ribose 5-phosphate (R01051, EC 2.7.1.15). Catalysed by ribokinase: rbsK (C0058_10880).
* alpha-D-Ribose 1-phosphate <=> D-Ribose 5-phosphate (R01057, EC 5.4.2.2). Catalysed by phosphoglucomutase: C0058_16765; phosphomannomutase / phosphoglucomutase: C0058_31720.
* beta-D-Glucose <=> D-Glucono-1,5-lactone. beta-D-Glucose + NAD+ <=> D-Glucono-1,5-lactone + NADH + H+ (R01520, EC 1.1.1.47). Catalysed by glucose 1-dehydrogenase: C0058_22045.
* beta-D-Glucose <=> D-Glucono-1,5-lactone. beta-D-Glucose + NADP+ <=> D-Glucono-1,5-lactone + NADPH + H+ (R01521, EC 1.1.1.47). Catalysed by glucose 1-dehydrogenase: C0058_22045.
* 2-Amino-2-deoxy-D-gluconate => 2-Dehydro-3-deoxy-D-gluconate. 2-Amino-2-deoxy-D-gluconate <=> 2-Dehydro-3-deoxy-D-gluconate + Ammonia (R01544, EC 4.3.1.9). Catalysed by glucosaminate ammonia-lyase: trxB (C0058_04830).
* 2-Deoxy-D-ribose 5-phosphate <=> D-Glyceraldehyde 3-phosphate. 2-Deoxy-D-ribose 5-phosphate <=> D-Glyceraldehyde 3-phosphate + Acetaldehyde (R01066, EC 4.1.2.4). Catalysed by deoxyribose-phosphate aldolase: C0058_15315.
* Deoxyribose <=> 2-Deoxy-D-ribose 5-phosphate. 2-Deoxy-D-ribose 5-phosphate + ADP <=> Deoxyribose + ATP (R02750, EC 2.7.1.15). Catalysed by ribokinase: rbsK.
* D-Glucose => D-Glucono-1,5-lactone. D-Glucose + Ubiquinone <=> D-Glucono-1,5-lactone + Ubiquinol (R06620, EC 1.1.5.2). Catalysed by quinoprotein glucose dehydrogenase: C0058_05260.
* D-Ribose 1,5-bisphosphate => 5-Phospho-alpha-D-ribose 1-diphosphate. D-Ribose 1,5-bisphosphate + ATP <=> 5-Phospho-alpha-D-ribose 1-diphosphate + ADP (R06836, EC 2.7.4.23). Catalysed by ribose 1,5-bisphosphokinase: C0058_23375.

Name of this pathway: Pentose phosphate pathway - Pseudomonas sp. NC02
KEGG pathway psnc00030
Class: Metabolism > Carbohydrate metabolism

Modules complete in this genome:
* Pentose phosphate pathway (Pentose phosphate cycle) (M00004)
* PRPP biosynthesis, ribose-5P => PRPP (M00005)
* Pentose phosphate pathway, oxidative phase, glucose-6P => ribulose-5P (M00006)
* Pentose phosphate pathway, non-oxidative phase, fructose-6P => ribose-5P (M00007)
* Entner-Doudoroff pathway, glucose-6P => glyceraldehyde-3P + pyruvate (M00008)
